1348662.3 (emmamglass/ProbioticsAndWomensHealth): Biosynthesis of unsaturated fatty acids
Organism: Corynebacterium argentoratense DSM 44202
11 reactions and 5 genes.
The model file names no subsystems; reactions are grouped by the subsystem or pathway that their identifiers have in BiGG, VMH, KEGG or MetaCyc, so a group may be only a fragment of its pathway.
The model names genes by KEGG entries, such as hbo:Hbor_34640. These are probably homologs, not this organism's own genes.

1. rxn07573, EC 1.1.1.-
   3-Oxostearoyl-CoA + NADPH + H+ <-> 3-Hydroxystearoyl-CoA + NADP  (cytosol)
   Genes: hbo:Hbor_34640 or caz:CARG_01335 or dwd:DSCW_59070

2. rxn11714, EC 3.1.2.2
   (5Z,8Z,11Z,14Z,17Z)-Icosapentaenoyl-CoA + H2O -> Eicosapentaenoic acid + CoA + H+  (cytosol)
   Genes: caz:CARG_07015 or led:BBK82_20585

3. rxn11717, EC 3.1.2.2
   8,11,14-Icosatrienoyl-CoA + H2O -> 8,11,14-Icosatrienoate + CoA + H+  (cytosol)
   Genes: caz:CARG_07015 or led:BBK82_20585

4. Arachidoyl-Coa Hydrolase, EC 3.1.2.2
   Icosanoyl-CoA + H2O -> Arachidic acid + CoA + H+  (cytosol)
   Genes: caz:CARG_07015 or led:BBK82_20585

5. Oleoyl-CoA hydrolase, EC 3.1.2.-, 3.1.2.2
   Oleoyl-CoA + H2O -> Oleate + CoA + H+  (cytosol)
   Genes: caz:CARG_07015 or led:BBK82_20585

6. rxn11713, EC 3.1.2.2
   alpha-Linolenoyl-CoA + H2O -> Linolenate + CoA + H+  (cytosol)
   Genes: caz:CARG_07015 or led:BBK82_20585

7. Stearoyl-CoA hydrolase, EC 3.1.2.2
   strcoa + H2O -> ocdca + CoA + H+  (cytosol)
   Genes: caz:CARG_07015 or led:BBK82_20585

8. rxn11715, EC 3.1.2.2
   (4Z,7Z,10Z,13Z,16Z,19Z)-Docosahexaenoyl-CoA + H2O -> Docosahexaenoic acid + CoA + H+  (cytosol)
   Genes: caz:CARG_07015 or led:BBK82_20585

9. LINOLEOYL-RXN, EC 3.1.2.-, 3.1.2.2
   Linoleoyl-CoA + H2O -> Linoleate + CoA + H+  (cytosol)
   Genes: caz:CARG_07015 or led:BBK82_20585

10. rxn11716, EC 3.1.2.2
   gamma-Linolenoyl-CoA + H2O -> Gamolenic acid + CoA + H+  (cytosol)
   Genes: caz:CARG_07015 or led:BBK82_20585

11. R08183, EC 3.1.2.2
   Arachidonyl-CoA + H2O -> Arachidonate + CoA + H+  (cytosol)
   Genes: caz:CARG_07015 or led:BBK82_20585